Degradation of aromatic compounds - Klebsiella variicola KP5-1
KEGG pathway kpk01220
Organism: Klebsiella variicola KP5-1 (Prokaryotes > Bacteria > Enterobacteria > Klebsiella)
Projected from a reference pathway through KEGG orthologs, so not all of it need apply to this organism.
Class: Pathway map

Benzoate degradation, benzoate => catechol / methylbenzoate => methylcatechol (module M00551, complete in this genome):
1) Benzoate => (1R,6S)-1,6-Dihydroxycyclohexa-2,4-diene-1-carboxylate. Benzoate + NADH + H+ + Oxygen <=> (1R,6S)-1,6-Dihydroxycyclohexa-2,4-diene-1-carboxylate + NAD+ (R05621, EC 1.14.12.10). Catalysed by benzoate/toluate 1,2-dioxygenase subunit alpha: A593_24225; benzoate/toluate 1,2-dioxygenase subunit beta: A593_24220; benzoate/toluate 1,2-dioxygenase reductase component: A593_24215.
2) (1R,6S)-1,6-Dihydroxycyclohexa-2,4-diene-1-carboxylate => Catechol. (1R,6S)-1,6-Dihydroxycyclohexa-2,4-diene-1-carboxylate + NAD+ <=> Catechol + NADH + CO2 + H+ (R00813, EC 1.3.1.25). Catalysed by dihydroxycyclohexadiene carboxylate dehydrogenase: benD (A593_24210).
3) New starting compound: Toluate => cis-1,2-Dihydroxy-4-methylcyclohexa-3,5-diene-1-carboxylate. Toluate + Oxygen + NADH + H+ <=> cis-1,2-Dihydroxy-4-methylcyclohexa-3,5-diene-1-carboxylate + NAD+ (R05290, EC 1.14.12.-). Catalysed by benzoate/toluate 1,2-dioxygenase subunit alpha: A593_24225; benzoate/toluate 1,2-dioxygenase subunit beta: A593_24220; benzoate/toluate 1,2-dioxygenase reductase component: A593_24215.
4) cis-1,2-Dihydroxy-4-methylcyclohexa-3,5-diene-1-carboxylate => 4-Methylcatechol. cis-1,2-Dihydroxy-4-methylcyclohexa-3,5-diene-1-carboxylate + NAD+ <=> 4-Methylcatechol + CO2 + NADH + H+ (R05292, EC 1.3.1.67). Catalysed by dihydroxycyclohexadiene carboxylate dehydrogenase: benD.
5) New starting compound: o-Toluate => 1,2-Dihydroxy-6-methylcyclohexa-3,5-dienecarboxylate. o-Toluate + Oxygen + NADH + H+ <=> 1,2-Dihydroxy-6-methylcyclohexa-3,5-dienecarboxylate + NAD+ (R05428, EC 1.14.12.-). Catalysed by benzoate/toluate 1,2-dioxygenase subunit alpha: A593_24225; benzoate/toluate 1,2-dioxygenase subunit beta: A593_24220; benzoate/toluate 1,2-dioxygenase reductase component: A593_24215.
6) 1,2-Dihydroxy-6-methylcyclohexa-3,5-dienecarboxylate => 2,3-Dihydroxytoluene. 1,2-Dihydroxy-6-methylcyclohexa-3,5-dienecarboxylate + NAD+ <=> 2,3-Dihydroxytoluene + NADH + CO2 + H+ (R05314, EC 1.3.1.68). Catalysed by dihydroxycyclohexadiene carboxylate dehydrogenase: benD.
7) New starting compound: m-Methylbenzoate => 1,6-Dihydroxy-5-methylcyclohexa-2,4-dienecarboxylate. m-Methylbenzoate + NADH + Oxygen + H+ <=> 1,6-Dihydroxy-5-methylcyclohexa-2,4-dienecarboxylate + NAD+ (R05665, EC 1.14.12.-). Catalysed by benzoate/toluate 1,2-dioxygenase subunit alpha: A593_24225; benzoate/toluate 1,2-dioxygenase subunit beta: A593_24220; benzoate/toluate 1,2-dioxygenase reductase component: A593_24215.
8) 1,6-Dihydroxy-5-methylcyclohexa-2,4-dienecarboxylate => 2,3-Dihydroxytoluene. 1,6-Dihydroxy-5-methylcyclohexa-2,4-dienecarboxylate + NAD+ <=> 2,3-Dihydroxytoluene + CO2 + NADH + H+ (R05309, EC 1.3.1.-). Catalysed by dihydroxycyclohexadiene carboxylate dehydrogenase: benD.

Trans-cinnamate degradation, trans-cinnamate => acetyl-CoA (module M00545, complete in this genome):
1) trans-Cinnamate => cis-3-(3-Carboxyethenyl)-3,5-cyclohexadiene-1,2-diol. Reaction R06783. No gene is listed for this step.
2) cis-3-(3-Carboxyethenyl)-3,5-cyclohexadiene-1,2-diol => trans-2,3-Dihydroxycinnamate. Reaction R06785. No gene is listed for this step.
3) From the substrate of step 1: trans-Cinnamate => trans-3-Hydroxycinnamate. Reaction R06781. No gene is listed for this step.
4) trans-3-Hydroxycinnamate => trans-2,3-Dihydroxycinnamate. trans-3-Hydroxycinnamate + Oxygen + NADH + H+ <=> trans-2,3-Dihydroxycinnamate + H2O + NAD+ (R06787, EC 1.14.13.127). Catalysed by 3-(3-hydroxy-phenyl)propionate hydroxylase: mhpA (A593_25665).
5) trans-2,3-Dihydroxycinnamate => 2-Hydroxy-6-ketononatrienedioate. trans-2,3-Dihydroxycinnamate + Oxygen <=> 2-Hydroxy-6-ketononatrienedioate (R06788, EC 1.13.11.16). Catalysed by 2,3-dihydroxyphenylpropionate 1,2-dioxygenase: mhpB (A593_25660).
6) 2-Hydroxy-6-ketononatrienedioate => 2-Hydroxy-2,4-pentadienoate. 2-Hydroxy-6-ketononatrienedioate + H2O <=> 2-Hydroxy-2,4-pentadienoate + Fumarate (R06789, EC 3.7.1.14). Catalysed by 2-hydroxy-6-oxonona-2,4-dienedioate hydrolase: A593_25655.
7) 2-Hydroxy-2,4-pentadienoate => 4-Hydroxy-2-oxopentanoate. 2-Hydroxy-2,4-pentadienoate + H2O <=> 4-Hydroxy-2-oxopentanoate (R02601, EC 4.2.1.80). Catalysed by 2-keto-4-pentenoate hydratase: A593_25650.
8) 4-Hydroxy-2-oxopentanoate => Acetaldehyde. Acetaldehyde + Pyruvate <=> 4-Hydroxy-2-oxopentanoate (R00750, EC 4.1.3.39). Catalysed by 4-hydroxy 2-oxovalerate aldolase: A593_25640.
9) Acetaldehyde => Acetyl-CoA. Acetaldehyde + CoA + NAD+ <=> Acetyl-CoA + NADH + H+ (R00228, EC 1.2.1.10). Catalysed by acetaldehyde dehydrogenase / alcohol dehydrogenase: A593_00570; acetaldehyde dehydrogenase: A593_25645.

Homoprotocatechuate degradation, homoprotocatechuate => 2-oxohept-3-enedioate (module M00533, complete in this genome):
1) 3,4-Dihydroxyphenylacetate => 2-Hydroxy-5-carboxymethylmuconate semialdehyde. 3,4-Dihydroxyphenylacetate + Oxygen <=> 2-Hydroxy-5-carboxymethylmuconate semialdehyde (R03303, EC 1.13.11.15). Catalysed by 3,4-dihydroxyphenylacetate 2,3-dioxygenase: A593_13985.
2) 2-Hydroxy-5-carboxymethylmuconate semialdehyde => 5-Carboxymethyl-2-hydroxymuconate. 2-Hydroxy-5-carboxymethylmuconate semialdehyde + NAD+ + H2O <=> 5-Carboxymethyl-2-hydroxymuconate + NADH + H+ (R04418, EC 1.2.1.60). Catalysed by 5-carboxymethyl-2-hydroxymuconic-semialdehyde dehydrogenase: A593_13990.
3) 5-Carboxymethyl-2-hydroxymuconate <=> 5-Carboxy-2-oxohept-3-enedioate (R04379, EC 5.3.3.10). Catalysed by 5-carboxymethyl-2-hydroxymuconate isomerase: A593_13980.
4) 5-Carboxy-2-oxohept-3-enedioate => 2-Hydroxyhepta-2,4-dienedioate. 5-Carboxy-2-oxohept-3-enedioate <=> 2-Hydroxyhepta-2,4-dienedioate + CO2 (R04380, EC 4.1.1.68). Catalysed by 5-oxopent-3-ene-1,2,5-tricarboxylate decarboxylase / 2-hydroxyhepta-2,4-diene-1,7-dioate isomerase: A593_13995, A593_14000.
5) 2-Hydroxyhepta-2,4-dienedioate => 2-Oxohept-3-enedioate. 2-Oxohept-3-enedioate <=> 2-Hydroxyhepta-2,4-dienedioate (R04134, EC 5.3.3.-). Catalysed by 5-oxopent-3-ene-1,2,5-tricarboxylate decarboxylase / 2-hydroxyhepta-2,4-diene-1,7-dioate isomerase: A593_13995, A593_14000.

Catechol ortho-cleavage, catechol => 3-oxoadipate (module M00568, complete in this genome):
1) Catechol => cis,cis-Muconate. Catechol + Oxygen <=> cis,cis-Muconate (R00817, EC 1.13.11.1). Catalysed by catechol 1,2-dioxygenase: A593_24230.
2) cis,cis-Muconate <=> (S)-5-Oxo-2,5-dihydrofuran-2-acetate (R06989, EC 5.5.1.1). Catalysed by muconate cycloisomerase: A593_24240.
3) (S)-5-Oxo-2,5-dihydrofuran-2-acetate <=> 2-Oxo-2,3-dihydrofuran-5-acetate (R06990, EC 5.3.3.4). Catalysed by muconolactone D-isomerase: A593_24235.
4) 2-Oxo-2,3-dihydrofuran-5-acetate => 3-Oxoadipate. 2-Oxo-2,3-dihydrofuran-5-acetate + H2O <=> 3-Oxoadipate (R02991, EC 3.1.1.24). Catalysed by 3-oxoadipate enol-lactonase: A593_22270.

Xylene degradation, xylene => methylbenzoate (module M00537, partly present):
1) p-Xylene => 4-Methylbenzyl alcohol. Reaction R05288. No gene is listed for this step.
2) 4-Methylbenzyl alcohol => p-Tolualdehyde. 4-Methylbenzyl alcohol + NAD+ <=> p-Tolualdehyde + NADH + H+ (R05282, EC 1.1.1.90). Catalysed by aryl-alcohol dehydrogenase: A593_24600.
3) p-Tolualdehyde => Toluate. p-Tolualdehyde + NADP+ + H2O <=> Toluate + NADPH + H+ (R05289, EC 1.2.1.28). Catalysed by benzaldehyde dehydrogenase (NAD): A593_24455.
4) New starting compound: o-Xylene => 2-Methylbenzyl alcohol. Reaction R05442. No gene is listed for this step.
5) 2-Methylbenzyl alcohol => 2-Methylbenzaldehyde. 2-Methylbenzyl alcohol + NAD+ <=> 2-Methylbenzaldehyde + NADH + H+ (R05348, EC 1.1.1.90). Catalysed by aryl-alcohol dehydrogenase: A593_24600.
6) 2-Methylbenzaldehyde => o-Toluate. 2-Methylbenzaldehyde + NADP+ + H2O <=> o-Toluate + NADPH + H+ (R05663, EC 1.2.1.28). Catalysed by benzaldehyde dehydrogenase (NAD): A593_24455.
7) New starting compound: m-Xylene => 3-Methylbenzyl alcohol. Reaction R05443. No gene is listed for this step.
8) 3-Methylbenzyl alcohol => 3-Methylbenzaldehyde. 3-Methylbenzyl alcohol + NAD+ <=> 3-Methylbenzaldehyde + NADH + H+ (R05347, EC 1.1.1.90). Catalysed by aryl-alcohol dehydrogenase: A593_24600.
9) 3-Methylbenzaldehyde => m-Methylbenzoate. 3-Methylbenzaldehyde + NADP+ + H2O <=> m-Methylbenzoate + NADPH + H+ (R05664, EC 1.2.1.28). Catalysed by benzaldehyde dehydrogenase (NAD): A593_24455.

Toluene degradation, toluene => benzoate (module M00538, partly present):
1) Toluene => Benzyl alcohol. Reaction R02550. No gene is listed for this step.
2) Benzyl alcohol => Benzaldehyde. Benzyl alcohol + NAD+ <=> Benzaldehyde + NADH + H+ (R01763, EC 1.1.1.90). Catalysed by aryl-alcohol dehydrogenase: A593_24600.
3) Benzaldehyde => Benzoate. Benzaldehyde + NAD+ + H2O <=> Benzoate + NADH + H+ (R01419, EC 1.2.1.28). Catalysed by benzaldehyde dehydrogenase (NAD): A593_24455.

Further reactions:
* 2-Hydroxymuconate <=> gamma-Oxalocrotonate (R03966, EC 5.3.2.6). Catalysed by 4-oxalocrotonate tautomerase: A593_24310, A593_25195.
* 2-Hydroxy-5-methyl-cis,cis-muconate <=> 2-Oxo-5-methyl-cis-muconate (R05389, EC 5.3.2.6). Catalysed by 4-oxalocrotonate tautomerase: A593_24310, A593_25195.
* Succinate + 2-Hydroxy-2,4-pentadienoate => 2-Hydroxy-6-oxonona-2,4-diene-1,9-dioate. 2-Hydroxy-2,4-pentadienoate + Succinate <=> 2-Hydroxy-6-oxonona-2,4-diene-1,9-dioate + H2O (R02603, EC 3.7.1.14). Catalysed by 2-hydroxy-6-oxonona-2,4-dienedioate hydrolase: A593_25655.
* 4-Methylcatechol => 3-Methyl-cis,cis-hexadienedioate. 4-Methylcatechol + Oxygen <=> 3-Methyl-cis,cis-hexadienedioate (R05299, EC 1.13.11.1). Catalysed by catechol 1,2-dioxygenase: A593_24230.
* 3-Methyl-cis,cis-hexadienedioate <=> 3-Methylmuconolactone (R09229, EC 5.5.1.1). Catalysed by muconate cycloisomerase: A593_24240.
* Toluate => cis-1,2-Dihydroxy-4-methylcyclohexa-3,5-diene-1-carboxylate. Toluate + Oxygen + NADPH + H+ <=> cis-1,2-Dihydroxy-4-methylcyclohexa-3,5-diene-1-carboxylate + NADP+ (R05291, EC 1.14.12.-). Catalysed by benzoate/toluate 1,2-dioxygenase subunit alpha: A593_24225; benzoate/toluate 1,2-dioxygenase subunit beta: A593_24220; benzoate/toluate 1,2-dioxygenase reductase component: A593_24215.
* cis-1,2-Dihydroxy-4-methylcyclohexa-3,5-diene-1-carboxylate => 4-Methylcatechol. cis-1,2-Dihydroxy-4-methylcyclohexa-3,5-diene-1-carboxylate + NADP+ <=> 4-Methylcatechol + CO2 + NADPH + H+ (R05293, EC 1.3.1.67). Catalysed by dihydroxycyclohexadiene carboxylate dehydrogenase: benD.
* 3,4-Dihydroxybenzoate => 3-Carboxy-cis,cis-muconate. 3,4-Dihydroxybenzoate + Oxygen <=> 3-Carboxy-cis,cis-muconate (R01631, EC 1.13.11.3). Catalysed by protocatechuate 3,4-dioxygenase, alpha subunit: A593_24620; protocatechuate 3,4-dioxygenase, beta subunit: A593_24615.
* 3-Carboxy-cis,cis-muconate => 2-Carboxy-2,5-dihydro-5-oxofuran-2-acetate. 2-Carboxy-2,5-dihydro-5-oxofuran-2-acetate <=> 3-Carboxy-cis,cis-muconate (R03307, EC 5.5.1.2). Catalysed by 3-carboxy-cis,cis-muconate cycloisomerase: A593_22265.
* 2-Carboxy-2,5-dihydro-5-oxofuran-2-acetate => 2-Oxo-2,3-dihydrofuran-5-acetate. 2-Carboxy-2,5-dihydro-5-oxofuran-2-acetate <=> 2-Oxo-2,3-dihydrofuran-5-acetate + CO2 (R03470, EC 4.1.1.44). Catalysed by 4-carboxymuconolactone decarboxylase: A593_06740, A593_11310, A593_20620, A593_22275, A593_22560, A593_22930.
* 4-Hydroxybenzoate => 3,4-Dihydroxybenzoate. 4-Hydroxybenzoate + Oxygen + NADPH + H+ <=> 3,4-Dihydroxybenzoate + NADP+ + H2O (R01298, EC 1.14.13.2). Catalysed by p-hydroxybenzoate 3-monooxygenase: A593_14155.
* Benzoate => (1R,6S)-1,6-Dihydroxycyclohexa-2,4-diene-1-carboxylate. Benzoate + NADPH + H+ + Oxygen <=> (1R,6S)-1,6-Dihydroxycyclohexa-2,4-diene-1-carboxylate + NADP+ (R05622, EC 1.14.12.10). Catalysed by benzoate/toluate 1,2-dioxygenase subunit alpha: A593_24225; benzoate/toluate 1,2-dioxygenase subunit beta: A593_24220; benzoate/toluate 1,2-dioxygenase reductase component: A593_24215.
* 3-Hydroxybenzaldehyde => 3-Hydroxybenzoate. 3-Hydroxybenzaldehyde + NAD+ + H2O <=> 3-Hydroxybenzoate + NADH + H+ (R07667, EC 1.2.1.28). Catalysed by benzaldehyde dehydrogenase (NAD): A593_24455.
* Phenol => 4-Hydroxybenzoate. 4-Hydroxybenzoate <=> Phenol + CO2 (R01238, EC 4.1.1.61). Catalysed by vanillate/4-hydroxybenzoate decarboxylase subunit C: A593_05670; flavin prenyltransferase: A593_03365, A593_05675; vanillate/4-hydroxybenzoate decarboxylase subunit D: A593_05665.
* epsilon-Caprolactone => 6-Hydroxyhexanoic acid. epsilon-Caprolactone + H2O <=> 6-Hydroxyhexanoic acid (R03751, EC 3.1.1.17). Catalysed by gluconolactonase: A593_10130.
* 4-Hydroxyphenylacetate => 3,4-Dihydroxyphenylacetate. 4-Hydroxyphenylacetate + Oxygen + NADH + H+ <=> 3,4-Dihydroxyphenylacetate + NAD+ + H2O (R02698, EC 1.14.14.9). Catalysed by 4-hydroxyphenylacetate 3-monooxygenase: A593_13955; flavin reductase (NADH): hpaC (A593_13950).
* 3-(3-Hydroxyphenyl)propanoic acid => 3-(2,3-Dihydroxyphenyl)propanoate. 3-(3-Hydroxyphenyl)propanoic acid + Oxygen + NADH + H+ <=> 3-(2,3-Dihydroxyphenyl)propanoate + H2O + NAD+ (R06786, EC 1.14.13.127). Catalysed by 3-(3-hydroxy-phenyl)propionate hydroxylase: mhpA.
* 3-(2,3-Dihydroxyphenyl)propanoate => 2-Hydroxy-6-oxonona-2,4-diene-1,9-dioate. 3-(2,3-Dihydroxyphenyl)propanoate + Oxygen <=> 2-Hydroxy-6-oxonona-2,4-diene-1,9-dioate (R04376, EC 1.13.11.16). Catalysed by 2,3-dihydroxyphenylpropionate 1,2-dioxygenase: mhpB.
* 1-Hydroxymethylnaphthalene => 1-Naphthaldehyde. 1-Hydroxymethylnaphthalene + NAD+ <=> 1-Naphthaldehyde + NADH + H+ (R06917, EC 1.1.1.1). Catalysed by S-(hydroxymethyl)glutathione dehydrogenase / alcohol dehydrogenase: A593_24635; acetaldehyde dehydrogenase / alcohol dehydrogenase: A593_00570; alcohol dehydrogenase, propanol-preferring: adhP (A593_24125).
* (2-Naphthyl)methanol => 2-Naphthaldehyde. (2-Naphthyl)methanol + NAD+ <=> 2-Naphthaldehyde + NADH + H+ (R06927, EC 1.1.1.1). Catalysed by S-(hydroxymethyl)glutathione dehydrogenase / alcohol dehydrogenase: A593_24635; acetaldehyde dehydrogenase / alcohol dehydrogenase: A593_00570; alcohol dehydrogenase, propanol-preferring: adhP.
* 2-Fluorobenzoate => 6-Fluorocyclohexadiene-cis,cis-1,2-diol-1-carboxylate. 2-Fluorobenzoate + NADH + H+ + Oxygen <=> 6-Fluorocyclohexadiene-cis,cis-1,2-diol-1-carboxylate + NAD+ (R08101, EC 1.14.12.10). Catalysed by benzoate/toluate 1,2-dioxygenase subunit alpha: A593_24225; benzoate/toluate 1,2-dioxygenase subunit beta: A593_24220; benzoate/toluate 1,2-dioxygenase reductase component: A593_24215.
* 3-Fluorobenzoate => 5-Fluorocyclohexadiene-cis,cis-1,2-diol-1-carboxylate. 3-Fluorobenzoate + NADH + H+ + Oxygen <=> 5-Fluorocyclohexadiene-cis,cis-1,2-diol-1-carboxylate + NAD+ (R08109, EC 1.14.12.10). Catalysed by benzoate/toluate 1,2-dioxygenase subunit alpha: A593_24225; benzoate/toluate 1,2-dioxygenase subunit beta: A593_24220; benzoate/toluate 1,2-dioxygenase reductase component: A593_24215.
* 5-Fluorocyclohexadiene-cis,cis-1,2-diol-1-carboxylate => 4-Fluorocatechol. 5-Fluorocyclohexadiene-cis,cis-1,2-diol-1-carboxylate + NAD+ <=> 4-Fluorocatechol + NADH + CO2 + H+ (R08112, EC 1.3.1.25). Catalysed by dihydroxycyclohexadiene carboxylate dehydrogenase: benD.
* 4-Fluorobenzoate => 4-Fluorocyclohexadiene-cis,cis-1,2-diol-1-carboxylate. 4-Fluorobenzoate + NADH + H+ + Oxygen <=> 4-Fluorocyclohexadiene-cis,cis-1,2-diol-1-carboxylate + NAD+ (R08110, EC 1.14.12.10). Catalysed by benzoate/toluate 1,2-dioxygenase subunit alpha: A593_24225; benzoate/toluate 1,2-dioxygenase subunit beta: A593_24220; benzoate/toluate 1,2-dioxygenase reductase component: A593_24215.
* 4-Fluorocyclohexadiene-cis,cis-1,2-diol-1-carboxylate => 4-Fluorocatechol. 4-Fluorocyclohexadiene-cis,cis-1,2-diol-1-carboxylate + NAD+ <=> 4-Fluorocatechol + NADH + CO2 + H+ (R08113, EC 1.3.1.25). Catalysed by dihydroxycyclohexadiene carboxylate dehydrogenase: benD.

Modules complete in this genome:
* Homoprotocatechuate degradation, homoprotocatechuate => 2-oxohept-3-enedioate (M00533)
* Trans-cinnamate degradation, trans-cinnamate => acetyl-CoA (M00545)
* Benzoate degradation, benzoate => catechol / methylbenzoate => methylcatechol (M00551)
* Catechol ortho-cleavage, catechol => 3-oxoadipate (M00568)
